Pathway: Biosynthesis of cofactors - Stanieria sp. NIES-3757 (part 1 of 2)
KEGG pathway stan01240
Organism: Stanieria sp. NIES-3757 (Prokaryotes > Bacteria > Cyanobacteriota > Stanieria)
Derived from the reference map by orthology, which does not show that the pathway is active here.
Class: Pathway map

## Heme biosynthesis, plants and bacteria, glutamate => heme (module M00121, complete in this genome)
Step 1: L-Glutamate => L-Glutamyl-tRNA(Glu). tRNA(Glu) + L-Glutamate + ATP <=> L-Glutamyl-tRNA(Glu) + Diphosphate + AMP (R05578, EC 6.1.1.17). Catalysed by glutamyl-tRNA synthetase: STA3757_12940.
Step 2: L-Glutamyl-tRNA(Glu) => (S)-4-Amino-5-oxopentanoate. L-Glutamyl-tRNA(Glu) + NADPH + H+ <=> (S)-4-Amino-5-oxopentanoate + tRNA(Glu) + NADP+ (R04109, EC 1.2.1.70). Catalysed by glutamyl-tRNA reductase: STA3757_40960.
Step 3: (S)-4-Amino-5-oxopentanoate => 5-Aminolevulinate. 5-Aminolevulinate <=> (S)-4-Amino-5-oxopentanoate (R02272, EC 5.4.3.8). Catalysed by glutamate-1-semialdehyde 2,1-aminomutase: STA3757_31090, hemL (STA3757_33830).
Step 4: 5-Aminolevulinate => Porphobilinogen. 2 5-Aminolevulinate <=> Porphobilinogen + 2 H2O (R00036, EC 4.2.1.24). Catalysed by porphobilinogen synthase: STA3757_11900.
Step 5: Porphobilinogen => Hydroxymethylbilane. 4 Porphobilinogen + H2O <=> Hydroxymethylbilane + 4 Ammonia (R00084, EC 2.5.1.61). Catalysed by hydroxymethylbilane synthase: STA3757_47120.
Step 6: Hydroxymethylbilane => Uroporphyrinogen III. Hydroxymethylbilane <=> Uroporphyrinogen III + H2O (R03165, EC 4.2.1.75). Catalysed by uroporphyrinogen III methyltransferase / synthase: STA3757_38780.
Step 7: Uroporphyrinogen III => Coproporphyrinogen III. Uroporphyrinogen III <=> Coproporphyrinogen III + 4 CO2 (R03197, EC 4.1.1.37). Catalysed by uroporphyrinogen decarboxylase: STA3757_45230.
Step 8: Coproporphyrinogen III => Protoporphyrinogen IX. Coproporphyrinogen III + Oxygen <=> Protoporphyrinogen IX + 2 CO2 + 2 H2O (R03220, EC 1.3.3.3). Catalysed by coproporphyrinogen III oxidase: hemF (STA3757_18490), STA3757_30840.
Step 9: Protoporphyrinogen IX => Protoporphyrin. Protoporphyrinogen IX + 3 Acceptor <=> Protoporphyrin + 3 Reduced acceptor (R12605, EC 1.3.99.-). Catalysed by protoporphyrinogen IX oxidase: STA3757_36260.
Step 10: Protoporphyrin => Heme. Protoporphyrin + Fe2+ <=> Heme + 2 H+ (R00310, EC 4.98.1.1). Catalysed by protoporphyrin/coproporphyrin ferrochelatase: STA3757_22010, STA3757_40790.

## Phylloquinone biosynthesis, chorismate (+ phytyl-PP) => phylloquinol (module M00932, complete in this genome)
Step 1: Chorismate <=> Isochorismate (R01717, EC 5.4.4.2). Catalysed by menaquinone-specific isochorismate synthase: STA3757_22980.
Step 2: Isochorismate => 2-Succinyl-5-enolpyruvyl-6-hydroxy-3-cyclohexene-1-carboxylate. Isochorismate + 2-Oxoglutarate <=> 2-Succinyl-5-enolpyruvyl-6-hydroxy-3-cyclohexene-1-carboxylate + CO2 (R08165, EC 2.2.1.9). Catalysed by 2-succinyl-5-enolpyruvyl-6-hydroxy-3-cyclohexene-1-carboxylate synthase: STA3757_22970.
Step 3: 2-Succinyl-5-enolpyruvyl-6-hydroxy-3-cyclohexene-1-carboxylate => (1R,6R)-6-Hydroxy-2-succinylcyclohexa-2,4-diene-1-carboxylate. 2-Succinyl-5-enolpyruvyl-6-hydroxy-3-cyclohexene-1-carboxylate <=> (1R,6R)-6-Hydroxy-2-succinylcyclohexa-2,4-diene-1-carboxylate + Pyruvate (R08166, EC 4.2.99.20). Catalysed by 2-succinyl-6-hydroxy-2,4-cyclohexadiene-1-carboxylate synthase: STA3757_23930.
Step 4: (1R,6R)-6-Hydroxy-2-succinylcyclohexa-2,4-diene-1-carboxylate => 2-Succinylbenzoate. 2-Succinylbenzoate + H2O <=> (1R,6R)-6-Hydroxy-2-succinylcyclohexa-2,4-diene-1-carboxylate (R04031, EC 4.2.1.113). Catalysed by o-succinylbenzoate synthase: STA3757_16200.
Step 5: 2-Succinylbenzoate => 2-Succinylbenzoyl-CoA. ATP + 2-Succinylbenzoate + CoA <=> AMP + Diphosphate + 2-Succinylbenzoyl-CoA (R04030, EC 6.2.1.26). Catalysed by o-succinylbenzoate---CoA ligase: STA3757_03660.
Step 6: 2-Succinylbenzoyl-CoA => 1,4-Dihydroxy-2-naphthoyl-CoA. 2-Succinylbenzoyl-CoA <=> 1,4-Dihydroxy-2-naphthoyl-CoA + H2O (R07263, EC 4.1.3.36). Catalysed by naphthoate synthase: menB (STA3757_04390).
Step 7: 1,4-Dihydroxy-2-naphthoyl-CoA => 1,4-Dihydroxy-2-naphthoate. 1,4-Dihydroxy-2-naphthoyl-CoA + H2O <=> 1,4-Dihydroxy-2-naphthoate + CoA (R07262, EC 3.1.2.28). Catalysed by 1,4-dihydroxy-2-naphthoyl-CoA hydrolase: STA3757_24580.
Step 8: 1,4-Dihydroxy-2-naphthoate => 2-Carboxy-1,4-naphthoquinone. Reaction R12254. No gene is listed for this step.
Step 9: 2-Carboxy-1,4-naphthoquinone + Phytyl diphosphate => 2-Phytyl-1,4-naphthoquinone. Phytyl diphosphate + 2-Carboxy-1,4-naphthoquinone <=> 2-Phytyl-1,4-naphthoquinone + Diphosphate + CO2 (R12255, EC 2.5.1.130). Catalysed by 2-carboxy-1,4-naphthoquinone phytyltransferase: STA3757_22990.
Step 10: 2-Phytyl-1,4-naphthoquinone => Demethylphylloquinol. 2-Phytyl-1,4-naphthoquinone + NADPH + H+ <=> Demethylphylloquinol + NADP+ (R11061, EC 1.6.5.12). Catalysed by demethylphylloquinone reductase: STA3757_26730, ndbB (STA3757_30400).
Step 11: Demethylphylloquinol => Phylloquinol. Demethylphylloquinol + S-Adenosyl-L-methionine <=> Phylloquinol + S-Adenosyl-L-homocysteine (R04994, EC 2.1.1.329). Catalysed by demethylphylloquinol methyltransferase: STA3757_37130.

## Tocopherol/tocotorienol biosynthesis, homogentisate + phytyl/geranylgeranyl-PP => tocopherol/tocotorienol (module M00112, complete in this genome)
Step 1: Phytyl diphosphate + Homogentisate => 2-Methyl-6-phytylquinol. Phytyl diphosphate + Homogentisate <=> 2-Methyl-6-phytylquinol + Diphosphate + CO2 (R07500, EC 2.5.1.115). Catalysed by homogentisate phytyltransferase / homogentisate geranylgeranyltransferase: STA3757_38870.
Step 2: 2-Methyl-6-phytylquinol => 2,3-Dimethyl-5-phytylquinol. 2-Methyl-6-phytylquinol + S-Adenosyl-L-methionine <=> 2,3-Dimethyl-5-phytylquinol + S-Adenosyl-L-homocysteine (R07501, EC 2.1.1.295). Catalysed by MPBQ/MSBQ methyltransferase: STA3757_03790.
Step 3: 2,3-Dimethyl-5-phytylquinol <=> gamma-Tocopherol (R07502, EC 5.5.1.24). Catalysed by tocopherol cyclase: STA3757_38860.
Step 4: gamma-Tocopherol => alpha-Tocopherol. S-Adenosyl-L-methionine + gamma-Tocopherol <=> S-Adenosyl-L-homocysteine + alpha-Tocopherol (R07236, EC 2.1.1.95). Catalysed by tocopherol O-methyltransferase: STA3757_20890.
Step 5: From the product of step 1: 2-Methyl-6-phytylquinol <=> delta-Tocopherol (R07503, EC 5.5.1.24). Catalysed by tocopherol cyclase: STA3757_38860.
Step 6: delta-Tocopherol => beta-Tocopherol. delta-Tocopherol + S-Adenosyl-L-methionine <=> beta-Tocopherol + S-Adenosyl-L-homocysteine (R07504, EC 2.1.1.95). Catalysed by tocopherol O-methyltransferase: STA3757_20890.
Step 7: From the substrate of step 1: Geranylgeranyl diphosphate + Homogentisate => 6-Geranylgeranyl-2-methylbenzene-1,4-diol. Geranylgeranyl diphosphate + Homogentisate <=> Diphosphate + 6-Geranylgeranyl-2-methylbenzene-1,4-diol + CO2 (R10708, EC 2.5.1.116). Catalysed by homogentisate phytyltransferase / homogentisate geranylgeranyltransferase: STA3757_38870.
Step 8: 6-Geranylgeranyl-2-methylbenzene-1,4-diol => 6-Geranylgeranyl-2,3-dimethylbenzene-1,4-diol. S-Adenosyl-L-methionine + 6-Geranylgeranyl-2-methylbenzene-1,4-diol <=> S-Adenosyl-L-homocysteine + 6-Geranylgeranyl-2,3-dimethylbenzene-1,4-diol (R10710, EC 2.1.1.295). Catalysed by MPBQ/MSBQ methyltransferase: STA3757_03790.
Step 9: 6-Geranylgeranyl-2,3-dimethylbenzene-1,4-diol => gamma-Tocotrienol. gamma-Tocotrienol <=> 6-Geranylgeranyl-2,3-dimethylbenzene-1,4-diol (R10624, EC 5.5.1.24). Catalysed by tocopherol cyclase: STA3757_38860.
Step 10: gamma-Tocotrienol => alpha-Tocotrienol. S-Adenosyl-L-methionine + gamma-Tocotrienol <=> S-Adenosyl-L-homocysteine + alpha-Tocotrienol (R10491, EC 2.1.1.95). Catalysed by tocopherol O-methyltransferase: STA3757_20890.
Step 11: From the product of step 7: 6-Geranylgeranyl-2-methylbenzene-1,4-diol => delta-Tocotrienol. delta-Tocotrienol <=> 6-Geranylgeranyl-2-methylbenzene-1,4-diol (R10623, EC 5.5.1.24). Catalysed by tocopherol cyclase: STA3757_38860.
Step 12: delta-Tocotrienol => beta-Tocotrienol. S-Adenosyl-L-methionine + delta-Tocotrienol <=> S-Adenosyl-L-homocysteine + beta-Tocotrienol (R10492, EC 2.1.1.95). Catalysed by tocopherol O-methyltransferase: STA3757_20890.

## Pyrimidine ribonucleotide biosynthesis, UMP => UDP/UTP,CDP/CTP (module M00052, complete in this genome)
Step 1: UMP <=> UDP. ATP + UMP <=> ADP + UDP (R00158, EC 2.7.4.22). Catalysed by uridylate kinase: STA3757_10900.
Step 2: UDP <=> UTP. ATP + UDP <=> ADP + UTP (R00156, EC 2.7.4.6). Catalysed by nucleoside-diphosphate kinase: ndk (STA3757_10680).
Step 3: UTP => CTP. ATP + UTP + Ammonia <=> ADP + Orthophosphate + CTP (R00571, EC 6.3.4.2). Catalysed by CTP synthase: STA3757_16220. Alternatively: ATP + UTP + L-Glutamine + H2O <=> ADP + Orthophosphate + CTP + L-Glutamate (R00573, EC 6.3.4.2). Catalysed by CTP synthase: STA3757_16220.
Step 4: CTP <=> CDP. ATP + CDP <=> ADP + CTP (R00570, EC 2.7.4.6). Catalysed by nucleoside-diphosphate kinase: ndk.

## NAD biosynthesis, aspartate => quinolinate => NAD (module M00115, complete in this genome)
Step 1: L-Aspartate => Iminoaspartate. L-Aspartate + Oxygen <=> Iminoaspartate + Hydrogen peroxide (R00481, EC 1.4.3.16). Catalysed by L-aspartate oxidase: STA3757_37990.
Step 2: Iminoaspartate => Quinolinate. Quinolinate + 2 H2O + Orthophosphate <=> Iminoaspartate + Glycerone phosphate (R04292, EC 2.5.1.72). Catalysed by quinolinate synthase: STA3757_29940.
Step 3: Quinolinate => Nicotinate D-ribonucleotide. Nicotinate D-ribonucleotide + Diphosphate + CO2 <=> Quinolinate + 5-Phospho-alpha-D-ribose 1-diphosphate (R03348, EC 2.4.2.19). Catalysed by nicotinate-nucleotide pyrophosphorylase (carboxylating): STA3757_37430.
Step 4: Nicotinate D-ribonucleotide => Deamino-NAD+. ATP + Nicotinate D-ribonucleotide <=> Diphosphate + Deamino-NAD+ (R03005, EC 2.7.7.18). Catalysed by nicotinate-nucleotide adenylyltransferase: nadD (STA3757_01300).
Step 5: Deamino-NAD+ => NAD+. ATP + Deamino-NAD+ + L-Glutamine + H2O <=> AMP + Diphosphate + NAD+ + L-Glutamate (R00257, EC 6.3.5.1). Catalysed by NAD+ synthase (glutamine-hydrolysing): STA3757_01340.

## Coenzyme A biosynthesis, pantothenate => CoA (module M00120, complete in this genome)
Step 1: Pantothenate => D-4'-Phosphopantothenate. ATP + Pantothenate <=> ADP + D-4'-Phosphopantothenate (R03018, EC 2.7.1.33). Catalysed by type III pantothenate kinase: STA3757_30110.
Step 2: D-4'-Phosphopantothenate => (R)-4'-Phosphopantothenoyl-L-cysteine. CTP + D-4'-Phosphopantothenate + L-Cysteine <=> CMP + Diphosphate + (R)-4'-Phosphopantothenoyl-L-cysteine (R04231, EC 6.3.2.5). Catalysed by phosphopantothenoylcysteine decarboxylase / phosphopantothenate---cysteine ligase: STA3757_17620.
Step 3: (R)-4'-Phosphopantothenoyl-L-cysteine => Pantetheine 4'-phosphate. (R)-4'-Phosphopantothenoyl-L-cysteine <=> Pantetheine 4'-phosphate + CO2 (R03269, EC 4.1.1.36). Catalysed by phosphopantothenoylcysteine decarboxylase / phosphopantothenate---cysteine ligase: STA3757_17620.
Step 4: Pantetheine 4'-phosphate => Dephospho-CoA. ATP + Pantetheine 4'-phosphate <=> Diphosphate + Dephospho-CoA (R03035, EC 2.7.7.3). Catalysed by pantetheine-phosphate adenylyltransferase: STA3757_12030.
Step 5: Dephospho-CoA => CoA. ATP + Dephospho-CoA <=> ADP + CoA (R00130, EC 2.7.1.24). Catalysed by dephospho-CoA kinase: STA3757_23370.

## Molybdenum cofactor biosynthesis, GTP => molybdenum cofactor (module M00880, complete in this genome)
Step 1: GTP => (8S)-3',8-Cyclo-7,8-dihydroguanosine 5'-triphosphate. GTP + S-Adenosyl-L-methionine + Reduced acceptor <=> (8S)-3',8-Cyclo-7,8-dihydroguanosine 5'-triphosphate + 5'-Deoxyadenosine + L-Methionine + Acceptor (R09394, EC 4.1.99.22). Catalysed by GTP 3',8-cyclase: STA3757_36670.
Step 2: (8S)-3',8-Cyclo-7,8-dihydroguanosine 5'-triphosphate => Precursor Z. (8S)-3',8-Cyclo-7,8-dihydroguanosine 5'-triphosphate + H2O <=> Precursor Z + Diphosphate (R11372, EC 4.6.1.17). Catalysed by cyclic pyranopterin monophosphate synthase: STA3757_04830.
Step 3: Precursor Z => Molybdopterin. Precursor Z + 2 Thiocarboxy-[sulfur-carrier protein] <=> Molybdopterin + 2 Sulfur-carrier protein (R09395, EC 2.8.1.12). Catalysed by molybdopterin synthase catalytic subunit: STA3757_38090.
Step 4: Molybdopterin => Adenylated molybdopterin. ATP + Molybdopterin <=> Diphosphate + Adenylated molybdopterin (R09726, EC 2.7.7.75). Catalysed by molybdopterin adenylyltransferase: STA3757_10970.
Step 5: Adenylated molybdopterin => Molybdoenzyme molybdenum cofactor. Adenylated molybdopterin + Molybdate <=> Molybdoenzyme molybdenum cofactor + AMP + H2O (R09735, EC 2.10.1.1). Catalysed by molybdopterin molybdotransferase: STA3757_36490.

## Biotin biosynthesis, BioU pathway, pimeloyl-ACP/CoA => biotin (module M00950, complete in this genome)
Step 1: Pimeloyl-[acyl-carrier protein] => 8-Amino-7-oxononanoate. Pimeloyl-[acyl-carrier protein] + L-Alanine <=> 8-Amino-7-oxononanoate + Acyl-carrier protein + CO2 (R10124, EC 2.3.1.47). Catalysed by 8-amino-7-oxononanoate synthase: STA3757_37720.
Step 2: New starting compound: Pimeloyl-CoA => 8-Amino-7-oxononanoate. Pimeloyl-CoA + L-Alanine <=> 8-Amino-7-oxononanoate + CoA + CO2 (R03210, EC 2.3.1.47). Catalysed by 8-amino-7-oxononanoate synthase: STA3757_37720.
Step 3: 8-Amino-7-oxononanoate => 8-Amino-7-(carboxyamino)nonanoate. 8-Amino-7-oxononanoate + Protein lysine + CO2 <=> 8-Amino-7-(carboxyamino)nonanoate + [Protein]-(S)-2-amino-6-oxohexanoate (R12935, EC 2.6.1.121). Catalysed by 8-amino-7-oxononanoate carboxylating dehydrogenase: STA3757_22720.
Step 4: 8-Amino-7-(carboxyamino)nonanoate => Dethiobiotin. 8-Amino-7-(carboxyamino)nonanoate + ATP <=> Dethiobiotin + ADP + Orthophosphate (R12934, EC 6.3.3.3). Catalysed by dethiobiotin synthetase: bioD (STA3757_20960).
Step 5: Dethiobiotin => Biotin. Dethiobiotin + Sulfur donor + 2 S-Adenosyl-L-methionine + 2 e- + 2 H+ <=> Biotin + 2 L-Methionine + 2 5'-Deoxyadenosine (R01078, EC 2.8.1.6). Catalysed by biotin synthase: bioB (STA3757_46730).

## Adenine ribonucleotide biosynthesis, IMP => ADP,ATP (module M00049, complete in this genome)
Step 1: IMP => N6-(1,2-Dicarboxyethyl)-AMP. GTP + IMP + L-Aspartate <=> GDP + Orthophosphate + N6-(1,2-Dicarboxyethyl)-AMP (R01135, EC 6.3.4.4). Catalysed by adenylosuccinate synthase: STA3757_09890.
Step 2: N6-(1,2-Dicarboxyethyl)-AMP => AMP. N6-(1,2-Dicarboxyethyl)-AMP <=> Fumarate + AMP (R01083, EC 4.3.2.2). Catalysed by adenylosuccinate lyase: STA3757_11250.
Step 3: AMP => ADP. ATP + AMP <=> 2 ADP (R00127, EC 2.7.4.3). Catalysed by adenylate kinase: adk (STA3757_44720).
Step 4: ADP => ATP. ATP + NDP <=> ADP + Nucleoside triphosphate (R00331, EC 2.7.4.6). Catalysed by nucleoside-diphosphate kinase: ndk.

## Lipoic acid biosynthesis, plants and bacteria, octanoyl-ACP => dihydrolipoyl-E2/H (module M00881, complete in this genome)
Step 1: Octanoyl-[acp] => [Lipoyl-carrier protein E2]-N6-octanoyl-L-lysine. Octanoyl-[acp] + Lipoyl-carrier protein E2 <=> [Lipoyl-carrier protein E2]-N6-octanoyl-L-lysine + Acyl-carrier protein (R12427, EC 2.3.1.181). Catalysed by lipoyl(octanoyl) transferase: STA3757_05400.
Step 2: [Lipoyl-carrier protein E2]-N6-octanoyl-L-lysine => Enzyme N6-(dihydrolipoyl)lysine. [Lipoyl-carrier protein E2]-N6-octanoyl-L-lysine + [Fe-S] cluster scaffold protein carrying a [4Fe-4S]2+ cluster + 2 S-Adenosyl-L-methionine + 2 Reduced [2Fe-2S] ferredoxin + 8 H+ <=> Enzyme N6-(dihydrolipoyl)lysine + [Fe-S] cluster scaffold protein + 2 Hydrogen sulfide + 4 Fe2+ + 2 L-Methionine + 2 5'-Deoxyadenosine + 2 Oxidized [2Fe-2S] ferredoxin (R12423, EC 2.8.1.8). Catalysed by lipoyl synthase: STA3757_15470, STA3757_20880.
Step 3: From the substrate of step 1: Octanoyl-[acp] => [Glycine cleavage system H]-N6-octanoyl-L-lysine. Octanoyl-[acp] + Glycine cleavage system H <=> [Glycine cleavage system H]-N6-octanoyl-L-lysine + Acyl-carrier protein (R12428, EC 2.3.1.181). Catalysed by lipoyl(octanoyl) transferase: STA3757_05400.
Step 4: [Glycine cleavage system H]-N6-octanoyl-L-lysine => Dihydrolipoylprotein. [Glycine cleavage system H]-N6-octanoyl-L-lysine + [Fe-S] cluster scaffold protein carrying a [4Fe-4S]2+ cluster + 2 S-Adenosyl-L-methionine + 2 Reduced [2Fe-2S] ferredoxin + 8 H+ <=> Dihydrolipoylprotein + [Fe-S] cluster scaffold protein + 2 Hydrogen sulfide + 4 Fe2+ + 2 L-Methionine + 2 5'-Deoxyadenosine + 2 Oxidized [2Fe-2S] ferredoxin (R12424, EC 2.8.1.8). Catalysed by lipoyl synthase: STA3757_15470, STA3757_20880.

## Cobalamin biosynthesis, anaerobic, uroporphyrinogen III => sirohydrochlorin => cobyrinate a,c-diamide (module M00924, partly present)
Step 1: Uroporphyrinogen III => Precorrin 2. 2 S-Adenosyl-L-methionine + Uroporphyrinogen III <=> 2 S-Adenosyl-L-homocysteine + Precorrin 2 (R03194, EC 2.1.1.107). Catalysed by uroporphyrin-III C-methyltransferase: STA3757_09830; uroporphyrinogen III methyltransferase / synthase: STA3757_38780.
Step 2: Precorrin 2 => Sirohydrochlorin. Reaction R03947. No gene is listed for this step.
Step 3: Sirohydrochlorin => Cobalt-sirohydrochlorin. Sirohydrochlorin + Cobalt ion <=> Cobalt-sirohydrochlorin + 2 H+ (R05807, EC 4.99.1.3). Catalysed by sirohydrochlorin cobaltochelatase: STA3757_04720, STA3757_09840.
Step 4: Cobalt-sirohydrochlorin => Cobalt-factor III. Cobalt-sirohydrochlorin + S-Adenosyl-L-methionine <=> Cobalt-factor III + S-Adenosyl-L-homocysteine (R05808, EC 2.1.1.151). Catalysed by precorrin-2/cobalt-factor-2 C20-methyltransferase: STA3757_06300.
Step 5: Cobalt-factor III => Cobalt-precorrin 4. S-Adenosyl-L-methionine + Cobalt-factor III + Reduced acceptor <=> S-Adenosyl-L-homocysteine + Cobalt-precorrin 4 + Acceptor (R11580, EC 2.1.1.272). Catalysed by cobalt-precorrin 5A hydrolase / cobalt-factor III methyltransferase / precorrin-3B C17-methyltransferase: STA3757_36620.
Step 6: Cobalt-precorrin 4 => Cobalt-precorrin 5A. Cobalt-precorrin 4 + S-Adenosyl-L-methionine <=> Cobalt-precorrin 5A + S-Adenosyl-L-homocysteine (R05810, EC 2.1.1.271). Catalysed by precorrin-4/cobalt-precorrin-4 C11-methyltransferase: STA3757_25620.
Step 7: Cobalt-precorrin 5A => Cobalt-precorrin 5B. Cobalt-precorrin 5A + H2O <=> Cobalt-precorrin 5B + Acetaldehyde (R07772, EC 3.7.1.12). Catalysed by cobalt-precorrin 5A hydrolase / cobalt-factor III methyltransferase / precorrin-3B C17-methyltransferase: STA3757_36620.
Step 8: Cobalt-precorrin 5B => Cobalt-precorrin 6. Cobalt-precorrin 5B + S-Adenosyl-L-methionine <=> Cobalt-precorrin 6 + S-Adenosyl-L-homocysteine (R07773, EC 2.1.1.195). Catalysed by cobalt-precorrin-5B (C1)-methyltransferase: STA3757_24320.
Step 9: Cobalt-precorrin 6 => Cobalt-dihydro-precorrin 6. Cobalt-precorrin 6 + NADH + H+ <=> Cobalt-dihydro-precorrin 6 + NAD+ (R05812, EC 1.3.1.106). Catalysed by precorrin-6A/cobalt-precorrin-6A reductase: STA3757_24310.
Step 10: Cobalt-dihydro-precorrin 6 => Cobalt-precorrin 7. Cobalt-dihydro-precorrin 6 + S-Adenosyl-L-methionine <=> Cobalt-precorrin 7 + S-Adenosyl-L-homocysteine + CO2 (R07774, EC 2.1.1.196). Catalysed by precorrin-6B C5,15-methyltransferase / cobalt-precorrin-6B C5,C15-methyltransferase: STA3757_06360; cobalt-precorrin-6B (C15)-methyltransferase: STA3757_10130.
Step 11: Cobalt-precorrin 7 => Cobalt-precorrin 8. Cobalt-precorrin 7 + S-Adenosyl-L-methionine <=> Cobalt-precorrin 8 + S-Adenosyl-L-homocysteine (R07775, EC 2.1.1.289). Catalysed by precorrin-6B C5,15-methyltransferase / cobalt-precorrin-6B C5,C15-methyltransferase: STA3757_06360.
Step 12: Cobalt-precorrin 8 <=> Cobyrinate (R05814, EC 5.4.99.60). Catalysed by precorrin-8X/cobalt-precorrin-8 methylmutase: cobH (STA3757_06310), cbiC2 (STA3757_36000).
Step 13: Cobyrinate => Cob(II)yrinate a,c diamide. Cobyrinate + 2 L-Glutamine + 2 ATP + 2 H2O <=> Cob(II)yrinate a,c diamide + 2 L-Glutamate + 2 ADP + 2 Orthophosphate (R05815, EC 6.3.5.11). Catalysed by cobyrinic acid a,c-diamide synthase: cobB (STA3757_19300).

## Cobalamin biosynthesis, aerobic, uroporphyrinogen III => precorrin 2 => cobyrinate a,c-diamide (module M00925, partly present)
Step 1: Uroporphyrinogen III => Precorrin 2. Reaction R03194 (STA3757_09830, STA3757_38780), as in step 1 of module M00924.
Step 2: Precorrin 2 => Precorrin 3A. S-Adenosyl-L-methionine + Precorrin 2 <=> S-Adenosyl-L-homocysteine + Precorrin 3A + H+ (R03948, EC 2.1.1.130). Catalysed by precorrin-2/cobalt-factor-2 C20-methyltransferase: STA3757_06300.
Step 3: Precorrin 3A => Precorrin 3B. Reaction R05217. No gene is listed for this step.
Step 4: Precorrin 3B => Precorrin 4. S-Adenosyl-L-methionine + Precorrin 3B <=> S-Adenosyl-L-homocysteine + Precorrin 4 (R05180, EC 2.1.1.131). Catalysed by cobalt-precorrin 5A hydrolase / cobalt-factor III methyltransferase / precorrin-3B C17-methyltransferase: STA3757_36620.
Step 5: Precorrin 4 => Precorrin 5. S-Adenosyl-L-methionine + Precorrin 4 <=> S-Adenosyl-L-homocysteine + Precorrin 5 (R05181, EC 2.1.1.133). Catalysed by precorrin-4/cobalt-precorrin-4 C11-methyltransferase: STA3757_25620.
Step 6: Precorrin 5 => Precorrin 6X. Reaction R05219. No gene is listed for this step.
Step 7: Precorrin 6X => Precorrin 6Y. Precorrin 6Y + NADP+ <=> Precorrin 6X + NADPH + H+ (R05150, EC 1.3.1.54). Catalysed by precorrin-6A/cobalt-precorrin-6A reductase: STA3757_24310.
Step 8: Precorrin 6Y => Precorrin 8X. 2 S-Adenosyl-L-methionine + Precorrin 6Y <=> 2 S-Adenosyl-L-homocysteine + Precorrin 8X + CO2 (R05149, EC 2.1.1.132). Catalysed by precorrin-6B C5,15-methyltransferase / cobalt-precorrin-6B C5,C15-methyltransferase: STA3757_06360.
Step 9: Precorrin 8X <=> Hydrogenobyrinate (R05177, EC 5.4.99.61). Catalysed by precorrin-8X/cobalt-precorrin-8 methylmutase: cobH, cbiC2.
Step 10: Hydrogenobyrinate => Hydrogenobyrinate a,c diamide. Hydrogenobyrinate + 2 L-Glutamine + 2 ATP + 2 H2O <=> Hydrogenobyrinate a,c diamide + 2 Orthophosphate + 2 L-Glutamate + 2 ADP (R05224, EC 6.3.5.9). Catalysed by cobyrinic acid a,c-diamide synthase: cobB.
Step 11: Hydrogenobyrinate a,c diamide => Cob(II)yrinate a,c diamide. Hydrogenobyrinate a,c diamide + Cobalt ion + ATP + H2O <=> Cob(II)yrinate a,c diamide + Orthophosphate + ADP + H+ (R05227, EC 6.6.1.2). Catalysed by cobaltochelatase CobN: cobN (STA3757_22520).

## Riboflavin biosynthesis, plants and bacteria, GTP => riboflavin/FMN/FAD (module M00125, partly present)
Step 1: GTP => 2,5-Diamino-6-(5-phospho-D-ribosylamino)pyrimidin-4(3H)-one. GTP + 4 H2O <=> Formate + 2,5-Diamino-6-(5-phospho-D-ribosylamino)pyrimidin-4(3H)-one + 2 Orthophosphate (R00425, EC 3.5.4.25). Catalysed by 3,4-dihydroxy 2-butanone 4-phosphate synthase / GTP cyclohydrolase II: ribA (STA3757_41000).
Step 2: 2,5-Diamino-6-(5-phospho-D-ribosylamino)pyrimidin-4(3H)-one => 5-Amino-6-(5'-phosphoribosylamino)uracil. 2,5-Diamino-6-(5-phospho-D-ribosylamino)pyrimidin-4(3H)-one + H2O <=> 5-Amino-6-(5'-phosphoribosylamino)uracil + Ammonia (R03459, EC 3.5.4.26). Catalysed by diaminohydroxyphosphoribosylaminopyrimidine deaminase / 5-amino-6-(5-phosphoribosylamino)uracil reductase: STA3757_23570.
Step 3: 5-Amino-6-(5'-phosphoribosylamino)uracil => 5-Amino-6-(5'-phospho-D-ribitylamino)uracil. 5-Amino-6-(5'-phospho-D-ribitylamino)uracil + NADP+ <=> 5-Amino-6-(5'-phosphoribosylamino)uracil + NADPH + H+ (R03458, EC 1.1.1.193). Catalysed by diaminohydroxyphosphoribosylaminopyrimidine deaminase / 5-amino-6-(5-phosphoribosylamino)uracil reductase: STA3757_23570.
Step 4: 5-Amino-6-(5'-phospho-D-ribitylamino)uracil => 5-Amino-6-(1-D-ribitylamino)uracil. Reaction R07280. No gene is listed for this step.
Step 5: New starting compound: D-Ribulose 5-phosphate => L-3,4-Dihydroxybutan-2-one 4-phosphate. D-Ribulose 5-phosphate <=> L-3,4-Dihydroxybutan-2-one 4-phosphate + Formate (R07281, EC 4.1.99.12). Catalysed by 3,4-dihydroxy 2-butanone 4-phosphate synthase / GTP cyclohydrolase II: ribA.
